Path2Models BMID000000142388: Biosynthesis of unsaturated fatty acids
Organism: Chlamydia trachomatis E/Bour
7 reactions and 4 genes.
The model assigns no subsystems; reactions are grouped by the KEGG pathway of their KEGG reaction, so a group may be only a fragment of its pathway. Arrows are two-way because the pipeline did not curate directions.

reaction | equation | compartment | EC | gene rule | PMID
MNXR1839_i: R07765 | H(+) + NADH(2-) + (2E)-Octadecenoyl-[acp] <=> Octadecanoyl-[acyl-carrier protein] + NAD(+) | intracellular | 1.3.1.93 | BOUR_00106 | -
MNXR148_i: R07764 | H2O + (2E)-Octadecenoyl-[acp] <=> 3-Hydroxyoctadecanoyl-[acp] | intracellular | 4.2.1.134 | BOUR_00568 | -
MNXR192_i: R07763 | H(+) + 3-Oxostearoyl-[acp] + NADPH <=> 3-Hydroxyoctadecanoyl-[acp] + NADP(+) | intracellular | 1.1.1.100 | BOUR_00249 | -
MNXR60504_i: R07759 | H(+) + 3-oxooctadecanoyl-CoA(4-) + NADPH <=> 3-hydroxyoctadecanoyl-CoA(4-) + NADP(+) | intracellular | 1.1.1.-, 1.1.1.211, 1.1.1.330 | BOUR_00249 | -
MNXR36453_i: R07762 | CO(2) + 3-Oxostearoyl-[acp] + holo-[acyl-carrier protein] <=> carboxyacetyl-[acyl-carrier protein] + palmitoyl-[acyl-carrier protein] | intracellular | 2.3.1.179, 2.3.1.199, 2.3.1.41 | BOUR_00827 | -
MNXR1990_i: Stearoyl-CoA hydrolase | H2O + stearoyl-CoA(4-) <=> H(+) + CoA + stearate | intracellular | 3.1.2.2, 3.1.2.20 | - | -
MNXR1988_i: Palmitoyl-CoA hydrolase | H2O + palmitoyl-CoA <=> H(+) + palmitate + CoA | intracellular | 3.1.2.2, 3.1.2.22 | - | -

Genes: BOUR_00106, BOUR_00568, BOUR_00827, BOUR_00249